Polyketide sugar unit biosynthesis in Halogeometricum borinquense (strain ATCC 700274 / DSM 11551 / JCM 10706 / PR3)
Subsystem of Path2Models BMID000000141897, a genome-scale metabolic model of Halogeometricum borinquense (strain ATCC 700274 / DSM 11551 / JCM 10706 / PR3). It holds 4 reactions and 14 genes.
The model assigns no subsystems; reactions are grouped by the KEGG pathway of their KEGG reaction, so a group may be only a fragment of its pathway. Arrows are two-way because the pipeline did not curate directions.

reaction | equation | compartment | EC | gene rule | PMID
dTDP-6-deoxy-L-talose:NADP+ 4-oxidoreductase | H(+) + dTDP-4-dehydro-6-deoxy-L-mannose(2-) + NADPH <=> NADP(+) + dTDP-6-deoxy-beta-L-mannose | intracellular | 1.1.1.133, 1.1.1.134 | rfbD [Hbor_31480] or MetaCyc_GCNS_3147_MONOMER | -
dTDP-4-dehydro-6-deoxy-D-glucose 3,5-epimerase | dTDP-4-dehydro-6-deoxy-L-mannose(2-) <=> dTDP-4-dehydro-6-deoxy-alpha-D-glucose | intracellular | 5.1.3.13 | HBOR_RS15195 [Hbor_31510] | -
dTDPglucose 4,6-hydro-lyase | H2O + dTDP-4-dehydro-6-deoxy-alpha-D-glucose <=> dTDP-alpha-D-glucose | intracellular | 4.2.1.46 | HBOR_RS08215 [Hbor_17030] or rfbB [Hbor_31470] or MetaCyc_GCNS_3146_MONOMER | -
dTTP:alpha-D-glucose-1-phosphate thymidylyltransferase | H(+) + diphosphate(3-) + dTDP-alpha-D-glucose <=> H(+) + dTTP(3-) + alpha-D-glucose 1-phosphate(2-) | intracellular | 2.7.7.24, 2.7.7.33 | HBOR_RS08220 [Hbor_17040] or HBOR_RS10935 [Hbor_22650] or HBOR_RS15190 [Hbor_31500] or aglF [Hbor_31610] or HBOR_RS18475 [Hbor_36550] or MetaCyc_GCNS_3850_MONOMER or MetaCyc_GCNS_3160_MONOMER or MetaCyc_GCNS_1703_MONOMER | -